One subsystem of SRR9220580.asm1 (Gibbons-Lab/2021_microbiome_course_data), a genome-scale metabolic model of an organism or community that the file does not name: 4 reactions and 9 genes.
The model file names no subsystems; reactions are grouped by the subsystem or pathway that their identifiers have in BiGG, VMH, KEGG or MetaCyc, so a group may be only a fragment of its pathway.

1. Phenethylamine oxidase, EC 1.4.3.21, 1.4.3.22, 1.4.3.4, 1.4.3.6
   H2O + O2 + Phenethylamine → Hydrogen peroxide + Ammonium + Phenylacetaldehyde  (cytosol)
   Genes: k141_26_145

2. Phenylacetyl-CoA oxygenase/reductase
   Hydrogen + O2 + Phenylacetyl-CoA → 1,2-Dihydroxy-1,2-dihydrophenylacetyl-CoA  (cytosol)
   Genes: k141_26_147 and k141_26_148 and k141_26_149 and k141_26_150 and k141_26_151

3. D Amino acid dehydrogenase  phe D
   FAD + H2O + D-phenylalanine + 2 H+ → FADH2 + Ammonium + Phenylpyruvate  (cytosol)
   Genes: k141_720_29

4. Phenylpyruvate:oxygen oxidoreductase (hydroxylating,decarboxylating), EC 1.13.11.27
   O2 + Phenylpyruvate → 2-Hydroxyphenylacetate + CO2  (cytosol)
   Genes: k141_372_78 or k141_555_85

Genes: k141_26_145, k141_26_147, k141_26_148, k141_26_149, k141_26_150, k141_26_151, k141_720_29, k141_372_78, k141_555_85

Subsystem: Phenylalanine metabolism